Two-component system - Chlamydia trachomatis L2b/LST
KEGG pathway ctrl02020
Organism: Chlamydia trachomatis L2b/LST (Prokaryotes > Bacteria > Chlamydiota > Chlamydia)
The steps and any description are KEGG's general ones. This genome's genes are matched to them by orthology.
Class: Environmental Information Processing > Signal transduction

Interactions and regulation (reference wiring, genes placed by orthology)
- D-Glucose 6-phosphate is linked to L2BLST_00571 [uhpC] (relation type not given).
- Acetoacetate is linked to L2BLST_00487 [atoS] (relation type not given).
- L2BLST_00487 [atoS] activates L2BLST_00488 [atoC] by phosphorylation.

Genes
- L2BLST_00876: serine endoprotease [K04771; EC 3.4.21.107]
- L2BLST_00064: RNA polymerase sigma factor sigma-28 [K02405]
- L2BLST_00255: chromosomal replication initiation protein [K02313]
- L2BLST_00280: chromosomal replication initiation protein [K02313]
- L2BLST_00571: regulatory protein UhpC [K07783]
- L2BLST_00487: sensory histidine kinase AtoS [K07710; EC 2.7.13.3]
- L2BLST_00488: acetoacetate metabolism regulatory protein AtoC [K07714]
- L2BLST_00639: RNA polymerase factor sigma-54 [K03092]
- L2BLST_00014: cytochrome bd-II oxidase subunit 1 [K00425; EC 7.1.1.7]
- L2BLST_00015: cytochrome bd-II oxidase subunit 2 [K00426; EC 7.1.1.7]
